Empty model structure (CompBtBs/DenoisingFBA): genome-scale metabolic model of Homo sapiens
File ENGRO2_ensg.xml in the GitHub repository CompBtBs/DenoisingFBA.

The model has 484 reactions, 403 metabolites and 470 genes. Metabolites by compartment: cytosol 256, mitochondrium 88, extracellular 59.
The model file names no subsystems; reactions are grouped by the subsystem or pathway that their identifiers have in BiGG, VMH, KEGG or MetaCyc, so a group may be only a fragment of its pathway.

Subsystems (reactions, genes):
- Exchange and demand reactions: 64, 0
- Reactions with no subsystem: 53, 39
- Transport, extracellular: 44, 74
- Transport, Mitochondrial: 33, 19
- Transport: 22, 72
- Cholesterol metabolism: 22, 12
- Valine, leucine, and isoleucine metabolism: 20, 26
- Glycolysis / Gluconeogenesis: 17, 43
- Purine and Pyrimidine Biosynthesis: 17, 11
- Nucleotide Salvage Pathway: 17, 17
- Arginine and proline metabolism: 17, 19
- Citric Acid Cycle: 14, 22
- Folate Metabolism: 13, 9
- Tryptophan metabolism: 13, 9
- Lysine metabolism: 9, 10
- Pentose phosphate pathway: 8, 11
- Cofactor and Prosthetic Group Biosynthesis: 8, 9
- Glutamate metabolism: 8, 8
- Urea cycle/amino group metabolism: 6, 8
- Alanine and Aspartate Metabolism: 6, 8
- Cysteine Metabolism: 6, 3
- Histidine metabolism: 5, 11
- Methionine Metabolism: 5, 12
- Glycine and Serine Metabolism: 5, 6
- Oxidative Phosphorylation: 4, 49
- Glutathione metabolism: 4, 7
- Sterol Biosynthesis: 4, 4
- Tyrosine metabolism: 4, 4
- Pyruvate metabolism: 3, 3
- UREA CYCLE: 3, 3
- Sterol Metabolism: 3, 4
- Anaplerotic Reactions: 2, 3
- Butanoate metabolism: 2, 11
- Glycine, serine and threonine metabolism: 2, 1
- Membrane Lipid Metabolism: 2, 3
- beta-Alanine metabolism: 2, 7
- ROS Detoxification: 1, 1
- NAD Metabolism: 1, 1
- Transport, mitochondria: 1, 0
- IMP Biosynthesis: 1, 1
- Pyrimidine Biosynthesis: 1, 1
- Nucleotide Metabolism: 1, 2
- Alternate Carbon Metabolism: 1, 0
- Methionine and cysteine metabolism: 1, 0
- Fatty acid oxidation: 1, 2
- Biomass and maintenance functions: 1, 0
- Taurine and hypotaurine metabolism: 1, 1
- Secondary transporters: 1, 0
- Tyr, Phe, Trp Biosynthesis: 1, 0
- Tyrosine, Tryptophan, and Phenylalanine Metabolism: 1, 2
- Propanoate metabolism: 1, 1
- Glycerophospholipid metabolism: 1, 1
- Glycerolipid metabolism: 1, 0

Biomass reaction Biomass: 0.505626 alaninec + 0.35926 argininec + 0.279425 asparaginec + 0.352607 aspartatec + 0.325996 glutaminec + 0.385872 glutamatec + 0.538891 glycinec + 0.412484 prolinec + 0.392525 serinec + 0.153018 methioninec + 0.31269 threoninec + 0.013306 tryptophanc + 0.126406 histidinec + 0.592114 lysinec + 0.352607 valinec + 0.545544 leucinec + 0.286078 isoleucinec + 0.259466 phenylalaninec + 0.159671 tyrosinec + 0.046571 cysteinec + 0.013183 dATPc + 0.009442 dCTPc + 0.009898 dGTPc + 0.013091 dTTPc + 0.039036 CTPc + 0.036117 GTPc + 0.053446 UTPc + 20.7045 ATPc + 20.6508 H2Oc + 0.275194 glucose6phosphatec + 0.020401 cholesterolc + 0.271039 palmitatec => biomassc + 20.6508 ADPc + 20.6508 Pic + 20.6508 Hc